One subsystem of Lactobacillus aviarius strain UMNLAv1 (Tjmoutinho/Lactobacillus), a genome-scale metabolic model of Ligilactobacillus aviarius: 4 reactions and 3 genes.
The model file names no subsystems; reactions are grouped by the subsystem or pathway that their identifiers have in BiGG, VMH, KEGG or MetaCyc, so a group may be only a fragment of its pathway.

1. Methylthioadenosine methylthioribohydrolase, EC 3.2.2.16, 3.2.2.9
   H2O + 5-Methylthioadenosine ⇌ Adenine + 5-Methylthio-D-ribose  (cytosol)
   Genes: 1606__SBML_DOT5SBML_DOT__peg_._667 and 1606__SBML_DOT5SBML_DOT__peg_._667

2. S-Adenosyl-L-homocysteine homocysteinylribohydrolase, EC 3.2.2.9
   H2O + S-Adenosyl-homocysteine ⇌ Adenine + S-Ribosylhomocysteine  (cytosol)
   Genes: 1606__SBML_DOT5SBML_DOT__peg_._667 and 1606__SBML_DOT5SBML_DOT__peg_._667

3. ATP:L-methionine S-adenosyltransferase, EC 2.5.1.6
   H2O + ATP + L-Methionine → Phosphate + PPi + S-Adenosyl-L-methionine + H+  (cytosol)
   Genes: 1606__SBML_DOT5SBML_DOT__peg_._86

4. 3-Mercaptolactate:NAD+ oxidoreductase, EC 1.1.1.27
   NAD + 3-Mercaptolactate ⇌ NADH + H+ + Mercaptopyruvate  (cytosol)
   Genes: 1606__SBML_DOT5SBML_DOT__peg_._1345

Subsystem: Cysteine and methionine metabolism